1261058.4 (emmamglass/bacterialvaginosis_interactions): Fructose and mannose metabolism
Organism: Gardnerella vaginalis JCP7276
8 reactions and 8 genes.
The model file names no subsystems; reactions are grouped by the subsystem or pathway that their identifiers have in BiGG, VMH, KEGG or MetaCyc, so a group may be only a fragment of its pathway.
Identifiers like gvh:HMPREF9231_1338 are KEGG genes, often of other species, which seem to stand in for this genome's matching genes.

1. D-Fructose 1-phosphate D-glyceraldehyde-3-phosphate-lyase (rxn38459_c), EC 4.1.2.13
   D-fructose-1-phosphate <=> D-Glyceraldehyde + Glycerone-phosphate  (cytosol)
   Genes: gvh:HMPREF9231_1338

2. L-Fuculose-1-Phosphate Lactaldehyde-Lyase (rxn31851_c), EC 4.1.2.17
   L-Fuculose1-phosphate <=> L-Lactaldehyde + Glycerone-phosphate  (cytosol)
   Genes: rpne:NCTC8284_00979

3. D-Mannose 6-phosphate 1,6-phosphomutase (rxn32754_c), EC 5.4.2.8
   D-Mannose1-phosphate <=> D-mannose-6-phosphate  (cytosol)
   Genes: hea:HL652_03140

4. L-Fuconate hydro-lyase (rxn02617_c), EC 4.2.1.68
   L-Fuconate => 2-Dehydro-3-deoxy-L-fuconate + H2O  (cytosol)
   Genes: gvh:HMPREF9231_0870

5. alpha-D-Glucose aldose-ketose-isomerase (rxn32387_c), EC 5.3.1.5
   ALPHA-D-GLUCOSE <=> D-Fructose  (cytosol)
   Genes: bad:BAD_0422

6. ATP:D-fructose 6-phosphotransferase (rxn32658_c), EC 2.7.1.1, 2.7.1.4
   ATP + D-Fructose <=> ADP + H+ + 6-O-phosphonato-beta-D-fructofuranose  (cytosol)
   Genes: gvh:HMPREF9231_0350

7. Mannose-1-Phosphate Guanylyltransferase (rxn33633_c), EC 2.7.7.13
   GTP + D-Mannose1-phosphate => GDP-mannose + PPi  (cytosol)
   Genes: ful:C4N20_04100

8. L-fucose:NAD+ 1-oxidoreductase (rxn14044_c), EC 1.1.1.122
   L-Fucose + NAD <=> L-Fucono-1,5-lactone + NADH + H+  (cytosol)
   Genes: gvg:HMPREF0421_20694

Genes: gvh:HMPREF9231_1338, gvh:HMPREF9231_0350, hea:HL652_03140, rpne:NCTC8284_00979, gvh:HMPREF9231_0870, bad:BAD_0422, ful:C4N20_04100, gvg:HMPREF0421_20694